iAF1260 (Alef125/Biology): Glycerophospholipid metabolism (part 1 of 2)
Organism: an organism or community that the file does not name
227 reactions.
The model file names no subsystems; reactions are grouped by the subsystem or pathway that their identifiers have in BiGG, VMH, KEGG or MetaCyc, so a group may be only a fragment of its pathway.

- Applipoprotein + Phosphatidylethanolamine (dihexadecanoyl, n-C16:0) → Lipoprotein + 2-Acyl-sn-glycero-3-phosphoethanolamine (n-C16:0) in the periplasm. Apolipoprotein N-acyltransferase (phosphatidylethanolamine, periplasm), no gene assigned.
- Acetol cytosol + H+ + NADH → (R)-Propane-1,2-diol + NAD+ in the cytosol. Aldose reductase (acetol), no gene assigned.
- Sn-Glycero-3-phosphocholine + H2O → Choline C5H14NO + Glycerol 3-phosphate + H+ in the cytosol. Glycerophosphodiester phosphodiesterase (Glycerophosphocholine) (EC 3.1.4.2, 3.1.4.46), no gene assigned.
- Glycerol 3-phosphate + Dodecanoyl-ACP (n-C12:0ACP) → 1-dodecanoyl-sn-glycerol 3-phosphate + ACP in the cytosol. Glycerol-3-phosphate acyltransferase (C12:0) (EC 2.3.1.15), no gene assigned.
- 1-dodecanoyl-sn-glycerol 3-phosphate + Dodecanoyl-ACP (n-C12:0ACP) → 1,2-didodecanoyl-sn-glycerol 3-phosphate + ACP in the cytosol. 1-tetradecanoyl-sn-glycerol 3-phosphate O-acyltransferase (n-C12:0) (EC 2.3.1.51), no gene assigned.
- CTP C9H12N3O14P3 + H+ + 1,2-didodecanoyl-sn-glycerol 3-phosphate → CDP-1,2-didodecanoylglycerol + Diphosphate in the cytosol. CDP-diacylglycerol synthetase (n-C12:0) (EC 2.7.7.41), no gene assigned.
- CDP-1,2-didodecanoylglycerol + H2O → CMP C9H12N3O8P + 2 H+ + 1,2-didodecanoyl-sn-glycerol 3-phosphate in the cytosol. CDP-Diacylglycerol pyrophostatase (n-C12:0) (EC 3.6.1.26), no gene assigned.
- H2O + 1,2-didodecanoyl-sn-glycerol 3-phosphate → 1,2-Diacyl-sn-glycerol (didodecanoyl, n-C12:0) + Phosphate in the cytosol. Phosphatidate phosphatase (n-C12:0), no gene assigned.
- 1,2-Diacyl-sn-glycerol (didodecanoyl, n-C12:0) + ATP C10H12N5O13P3 → ADP C10H12N5O10P2 + H+ + 1,2-didodecanoyl-sn-glycerol 3-phosphate in the cytosol. Diacylglycerol kinase (n-C12:0), no gene assigned.
- CDP-1,2-didodecanoylglycerol + Glycerol 3-phosphate → CMP C9H12N3O8P + H+ + Phosphatidylglycerophosphate (didodecanoyl, n-C12:0) in the cytosol. Phosphatidylglycerol synthase (n-C12:0) (EC 2.7.8.5), no gene assigned.
- H2O + Phosphatidylglycerophosphate (didodecanoyl, n-C12:0) → Phosphatidylglycerol (didodecanoyl, n-C12:0) + Phosphate in the cytosol. Phosphatidylglycerol phosphate phosphatase (n-C14:0) (EC 3.1.3.27), no gene assigned.
- 2-Acyl-sn-glycero-3-phosphoethanolamine (n-C12:0) + Phosphatidylglycerol (didodecanoyl, n-C12:0) → Acyl phosphatidylglycerol (n-C12:0) + Sn-Glycero-3-phosphoethanolamine in the cytosol. Lysophospholipase L2 (acyltransferase, 2-acyl-glycerophosphoethanolamine, n-C12:0), no gene assigned.
- Sn-Glycero-3-phosphoethanolamine + H2O → Ethanolamine + Glycerol 3-phosphate + H+ in the cytosol. Glycerophosphodiester phosphodiesterase (Glycerophosphoethanolamine) (EC 3.1.4.2, 3.1.4.46), no gene assigned.
- Glycerol 3-phosphate + Myristoyl-ACP (n-C14:0ACP) → 1-tetradecanoyl-sn-glycerol 3-phosphate + ACP in the cytosol. Glycerol-3-phosphate acyltransferase (C14:0) (EC 2.3.1.15), no gene assigned.
- 1-tetradecanoyl-sn-glycerol 3-phosphate + Myristoyl-ACP (n-C14:0ACP) → 1,2-ditetradecanoyl-sn-glycerol 3-phosphate + ACP in the cytosol. 1-tetradecanoyl-sn-glycerol 3-phosphate O-acyltransferase (n-C14:0) (EC 2.3.1.51), no gene assigned.
- CTP C9H12N3O14P3 + H+ + 1,2-ditetradecanoyl-sn-glycerol 3-phosphate → CDP-1,2-ditetradecanoylglycerol + Diphosphate in the cytosol. CDP-diacylglycerol synthetase (n-C14:0) (EC 2.7.7.41), no gene assigned.
- CDP-1,2-ditetradecanoylglycerol + H2O → CMP C9H12N3O8P + 2 H+ + 1,2-ditetradecanoyl-sn-glycerol 3-phosphate in the cytosol. CDP-Diacylglycerol pyrophostatase (n-C14:0) (EC 3.6.1.26), no gene assigned.
- H2O + 1,2-ditetradecanoyl-sn-glycerol 3-phosphate → 1,2-Diacyl-sn-glycerol (ditetradecanoyl, n-C14:0) + Phosphate in the cytosol. Phosphatidate phosphatase (n-C14:0), no gene assigned.
- 1,2-Diacyl-sn-glycerol (ditetradecanoyl, n-C14:0) + ATP C10H12N5O13P3 → ADP C10H12N5O10P2 + H+ + 1,2-ditetradecanoyl-sn-glycerol 3-phosphate in the cytosol. Diacylglycerol kinase (n-C14:0), no gene assigned.
- CDP-1,2-ditetradecanoylglycerol + Glycerol 3-phosphate → CMP C9H12N3O8P + H+ + Phosphatidylglycerophosphate (ditetradecanoyl, n-C14:0) in the cytosol. Phosphatidylglycerol synthase (n-C14:0), no gene assigned.
- H2O + Phosphatidylglycerophosphate (ditetradecanoyl, n-C14:0) → Phosphatidylglycerol (ditetradecanoyl, n-C14:0) + Phosphate in the cytosol. Phosphatidylglycerol phosphate phosphatase (n-C14:0), no gene assigned.
- 2-Acyl-sn-glycero-3-phosphoethanolamine (n-C14:0) + Phosphatidylglycerol (ditetradecanoyl, n-C14:0) → Acyl phosphatidylglycerol (n-C14:0) + Sn-Glycero-3-phosphoethanolamine in the cytosol. Lysophospholipase L2 (acyltransferase, 2-acyl-glycerophosphoethanolamine, n-C14:0), no gene assigned.
- 2-Acyl-sn-glycero-3-phosphoglycerol (n-C14:0) + Phosphatidylglycerol (ditetradecanoyl, n-C14:0) → Acyl phosphatidylglycerol (n-C14:0) + Glycerophosphoglycerol in the cytosol. Lysophospholipase L2 (acyltransferase, 2-acyl-glycerophosphoglycerol, n-C14:0), no gene assigned.
- Glycerophosphoglycerol + H2O → Glycerol 3-phosphate + Glycerol + H+ in the cytosol. Glycerophosphodiester phosphodiesterase (Glycerophosphoglycerol) (EC 3.1.4.46), no gene assigned.
- Glycerol 3-phosphate + Cis-tetradec-7-enoyl-[acyl-carrier protein] (n-C14:1) → 1-tetradec-7-enoyl-sn-glycerol 3-phosphate + ACP in the cytosol. Glycerol-3-phosphate acyltransferase (C14:1) (EC 2.3.1.15), no gene assigned.
- 1-tetradec-7-enoyl-sn-glycerol 3-phosphate + Cis-tetradec-7-enoyl-[acyl-carrier protein] (n-C14:1) → 1,2-ditetradec-7-enoyl-sn-glycerol 3-phosphate + ACP in the cytosol. 1-tetradec-7-enoyl-sn-glycerol 3-phosphate O-acyltransferase (n-C14:1) (EC 2.3.1.51), no gene assigned.
- CTP C9H12N3O14P3 + H+ + 1,2-ditetradec-7-enoyl-sn-glycerol 3-phosphate → CDP-1,2-ditetradec-7-enoylglycerol + Diphosphate in the cytosol. CDP-diacylglycerol synthetase (n-C14:1) (EC 2.7.7.41), no gene assigned.
- CDP-1,2-ditetradec-7-enoylglycerol + H2O → CMP C9H12N3O8P + 2 H+ + 1,2-ditetradec-7-enoyl-sn-glycerol 3-phosphate in the cytosol. CDP-Diacylglycerol pyrophostatase (n-C14:1) (EC 3.6.1.26), no gene assigned.
- H2O + 1,2-ditetradec-7-enoyl-sn-glycerol 3-phosphate → 1,2-Diacyl-sn-glycerol (ditetradec-7-enoyl, n-C14:1) + Phosphate in the cytosol. Phosphatidate phosphatase (n-C14:1), no gene assigned.
- 1,2-Diacyl-sn-glycerol (ditetradec-7-enoyl, n-C14:1) + ATP C10H12N5O13P3 → ADP C10H12N5O10P2 + H+ + 1,2-ditetradec-7-enoyl-sn-glycerol 3-phosphate in the cytosol. Diacylglycerol kinase (n-C14:1), no gene assigned.
- CDP-1,2-ditetradec-7-enoylglycerol + Glycerol 3-phosphate → CMP C9H12N3O8P + H+ + Phosphatidylglycerophosphate (ditetradec-7-enoyl, n-C14:1) in the cytosol. Phosphatidylglycerol synthase (n-C14:1), no gene assigned.
- H2O + Phosphatidylglycerophosphate (ditetradec-7-enoyl, n-C14:1) → Phosphatidylglycerol (ditetradec-7-enoyl, n-C14:1) + Phosphate in the cytosol. Phosphatidylglycerol phosphate phosphatase (n-C14:1), no gene assigned.
- 2-Acyl-sn-glycero-3-phosphoethanolamine (n-C14:1) + Phosphatidylglycerol (ditetradec-7-enoyl, n-C14:1) → Acyl phosphatidylglycerol (n-C14:1) + Sn-Glycero-3-phosphoethanolamine in the cytosol. Lysophospholipase L2 (acyltransferase, 2-acyl-glycerophosphoethanolamine, n-C14:1), no gene assigned.
- 2-Acyl-sn-glycero-3-phosphoglycerol (n-C14:1) + Phosphatidylglycerol (ditetradec-7-enoyl, n-C14:1) → Acyl phosphatidylglycerol (n-C14:1) + Glycerophosphoglycerol in the cytosol. Lysophospholipase L2 (acyltransferase, 2-acyl-glycerophosphoglycerol, n-C14:1), no gene assigned.
- CDP-1,2-ditetradec-7-enoylglycerol + ser-L → CMP C9H12N3O8P + H+ + Phosphatidylserine (ditetradec-7-enoyl, n-C14:1) in the cytosol. Phosphatidylserine syntase (n-C14:1), no gene assigned.
- Phosphatidylserine (ditetradec-7-enoyl, n-C14:1) + H+ → CO2 + Phosphatidylethanolamine (ditetradec-7-enoyl, n-C14:1) in the cytosol. Phosphatidylserine decarboxylase (n-C14:1), no gene assigned.
- Glycerol 3-phosphate + Palmitoyl-ACP (n-C16:0ACP) → 1-hexadecanoyl-sn-glycerol 3-phosphate + ACP in the cytosol. Glycerol-3-phosphate acyltransferase (C16:0) (EC 2.3.1.15), no gene assigned.
- 1-hexadecanoyl-sn-glycerol 3-phosphate + Palmitoyl-ACP (n-C16:0ACP) → 1,2-dihexadecanoyl-sn-glycerol 3-phosphate + ACP in the cytosol. 1-hexadecanoyl-sn-glycerol 3-phosphate O-acyltransferase (n-C16:0) (EC 2.3.1.51), no gene assigned.
- CTP C9H12N3O14P3 + H+ + 1,2-dihexadecanoyl-sn-glycerol 3-phosphate → CDP-1,2-dihexadecanoylglycerol + Diphosphate in the cytosol. CDP-diacylglycerol synthetase (n-C16:0) (EC 2.7.7.41), no gene assigned.
- CDP-1,2-dihexadecanoylglycerol + H2O → CMP C9H12N3O8P + 2 H+ + 1,2-dihexadecanoyl-sn-glycerol 3-phosphate in the cytosol. CDP-Diacylglycerol pyrophostatase (n-C16:0) (EC 3.6.1.26), no gene assigned.
- H2O + 1,2-dihexadecanoyl-sn-glycerol 3-phosphate → 1,2-Diacyl-sn-glycerol (dihexadecanoyl, n-C16:0) + Phosphate in the cytosol. Phosphatidate phosphatase (n-C16:0) (EC 3.1.3.4), no gene assigned.
- 1,2-Diacyl-sn-glycerol (dihexadecanoyl, n-C16:0) + ATP C10H12N5O13P3 → ADP C10H12N5O10P2 + H+ + 1,2-dihexadecanoyl-sn-glycerol 3-phosphate in the cytosol. Diacylglycerol kinase (n-C16:0) (EC 2.7.1.107), no gene assigned.
- CDP-1,2-dihexadecanoylglycerol + Glycerol 3-phosphate → CMP C9H12N3O8P + H+ + Phosphatidylglycerophosphate (dihexadecanoyl, n-C16:0) in the cytosol. Phosphatidylglycerol synthase (n-C16:0) (EC 2.7.8.5), no gene assigned.
- H2O + Phosphatidylglycerophosphate (dihexadecanoyl, n-C16:0) → Phosphatidylglycerol (dihexadecanoyl, n-C16:0) + Phosphate in the cytosol. Phosphatidylglycerol phosphate phosphatase (n-C16:0) (EC 3.1.3.27), no gene assigned.
- 2-Acyl-sn-glycero-3-phosphoethanolamine (n-C16:0) + Phosphatidylglycerol (dihexadecanoyl, n-C16:0) → Acyl phosphatidylglycerol (n-C16:0) + Sn-Glycero-3-phosphoethanolamine in the cytosol. Lysophospholipase L2 (acyltransferase, 2-acyl-glycerophosphoethanolamine, n-C16:0), no gene assigned.
- 2-Acyl-sn-glycero-3-phosphoglycerol (n-C16:0) + Phosphatidylglycerol (dihexadecanoyl, n-C16:0) → Acyl phosphatidylglycerol (n-C16:0) + Glycerophosphoglycerol in the cytosol. Lysophospholipase L2 (acyltransferase, 2-acyl-glycerophosphoglycerol, n-C16:0), no gene assigned.
- CDP-1,2-dihexadecanoylglycerol + ser-L → CMP C9H12N3O8P + H+ + Phosphatidylserine (dihexadecanoyl, n-C16:0) in the cytosol. Phosphatidylserine syntase (n-C16:0) (EC 2.7.8.8), no gene assigned.
- Phosphatidylserine (dihexadecanoyl, n-C16:0) + H+ → CO2 + Phosphatidylethanolamine (dihexadecanoyl, n-C16:0) in the cytosol. Phosphatidylserine decarboxylase (n-C16:0) (EC 4.1.1.65), no gene assigned.
- Glycerol 3-phosphate + Cis-hexadec-9-enoyl-[acyl-carrier protein] (n-C16:1) → 1-hexadec-9-enoyl-sn-glycerol 3-phosphate + ACP in the cytosol. Glycerol-3-phosphate acyltransferase (C16:1) (EC 2.3.1.15), no gene assigned.
- 1-hexadec-9-enoyl-sn-glycerol 3-phosphate + Cis-hexadec-9-enoyl-[acyl-carrier protein] (n-C16:1) → 1,2-dihexadec-9-enoyl-sn-glycerol 3-phosphate + ACP in the cytosol. 1-hexadec-7-enoyl-sn-glycerol 3-phosphate O-acyltransferase (n-C16:1) (EC 2.3.1.51), no gene assigned.
- CTP C9H12N3O14P3 + H+ + 1,2-dihexadec-9-enoyl-sn-glycerol 3-phosphate → CDP-1,2-dihexadec-9-enoylglycerol + Diphosphate in the cytosol. CDP-diacylglycerol synthetase (n-C16:1) (EC 2.7.7.41), no gene assigned.
- CDP-1,2-dihexadec-9-enoylglycerol + H2O → CMP C9H12N3O8P + 2 H+ + 1,2-dihexadec-9-enoyl-sn-glycerol 3-phosphate in the cytosol. CDP-Diacylglycerol pyrophostatase (n-C16:1) (EC 3.6.1.26), no gene assigned.
- H2O + 1,2-dihexadec-9-enoyl-sn-glycerol 3-phosphate → 1,2-Diacyl-sn-glycerol (dihexadec-9-enoyl, n-C16:1) + Phosphate in the cytosol. Phosphatidate phosphatase (n-C16:1), no gene assigned.
- 1,2-Diacyl-sn-glycerol (dihexadec-9-enoyl, n-C16:1) + ATP C10H12N5O13P3 → ADP C10H12N5O10P2 + H+ + 1,2-dihexadec-9-enoyl-sn-glycerol 3-phosphate in the cytosol. Diacylglycerol kinase (n-C16:1), no gene assigned.
- CDP-1,2-dihexadec-9-enoylglycerol + Glycerol 3-phosphate → CMP C9H12N3O8P + H+ + Phosphatidylglycerophosphate (dihexadec-9-enoyl, n-C16:1) in the cytosol. Phosphatidylglycerol synthase (n-C16:1) (EC 2.7.8.5), no gene assigned.
- H2O + Phosphatidylglycerophosphate (dihexadec-9-enoyl, n-C16:1) → Phosphatidylglycerol (dihexadec-9-enoyl, n-C16:1) + Phosphate in the cytosol. Phosphatidylglycerol phosphate phosphatase (n-C16:1) (EC 3.1.3.27), no gene assigned.
- 2 S-Adenosyl-L-methionine + Phosphatidylglycerol (dihexadec-9-enoyl, n-C16:1) → Cyclopropane phosphatidylglycerol (dihexadec-9,10-cyclo-anoyl, n-C16:0 cyclo) + 2 S-Adenosyl-L-homocysteine + 2 H+ in the cytosol. Cyclopropane fatty acid synthase (Phosphatidylglycerol, n-C16:0) (EC 2.1.1.79), no gene assigned.
- 2-Acyl-sn-glycero-3-phosphoethanolamine (n-C16:1) + Phosphatidylglycerol (dihexadec-9-enoyl, n-C16:1) → Acyl phosphatidylglycerol (n-C16:1) + Sn-Glycero-3-phosphoethanolamine in the cytosol. Lysophospholipase L2 (acyltransferase, 2-acyl-glycerophosphoethanolamine, n-C16:1), no gene assigned.
- 2-Acyl-sn-glycero-3-phosphoglycerol (n-C16:1) + Phosphatidylglycerol (dihexadec-9-enoyl, n-C16:1) → Acyl phosphatidylglycerol (n-C16:1) + Glycerophosphoglycerol in the cytosol. Lysophospholipase L2 (acyltransferase, 2-acyl-glycerophosphoglycerol, n-C16:1), no gene assigned.
- CDP-1,2-dihexadec-9-enoylglycerol + ser-L → CMP C9H12N3O8P + H+ + Phosphatidylserine (dihexadec-9-enoyl, n-C16:1) in the cytosol. Phosphatidylserine syntase (n-C16:1) (EC 2.7.8.8), no gene assigned.
- Phosphatidylserine (dihexadec-9-enoyl, n-C16:1) + H+ → CO2 + Phosphatidylethanolamine (dihexadec-9enoyl, n-C16:1) in the cytosol. Phosphatidylserine decarboxylase (n-C16:1) (EC 4.1.1.65), no gene assigned.
- 2 S-Adenosyl-L-methionine + Phosphatidylethanolamine (dihexadec-9enoyl, n-C16:1) → Cyclopropane phosphatidylethanolamine (dihexadec-9,10-cyclo-anoyl, n-C16:0 cyclo) + 2 S-Adenosyl-L-homocysteine + 2 H+ in the cytosol. Cyclopropane fatty acid synthase (Phosphatidylethanolamine, n-C16:0) (EC 2.1.1.79), no gene assigned.
- Glycerol 3-phosphate + Octadecanoyl-ACP (n-C18:0ACP) → 1-octadecanoyl-sn-glycerol 3-phosphate + ACP in the cytosol. Glycerol-3-phosphate acyltransferase (C18:0) (EC 2.3.1.15), no gene assigned.
- 1-octadecanoyl-sn-glycerol 3-phosphate + Octadecanoyl-ACP (n-C18:0ACP) → 1,2-dioctadecanoyl-sn-glycerol 3-phosphate + ACP in the cytosol. 1-octadecanoyl-sn-glycerol 3-phosphate O-acyltransferase (n-C18:0) (EC 2.3.1.51), no gene assigned.
- CTP C9H12N3O14P3 + H+ + 1,2-dioctadecanoyl-sn-glycerol 3-phosphate → CDP-1,2-dioctadecanoylglycerol + Diphosphate in the cytosol. CDP-diacylglycerol synthetase (n-C18:0) (EC 2.7.7.41), no gene assigned.
- CDP-1,2-dioctadecanoylglycerol + H2O → CMP C9H12N3O8P + 2 H+ + 1,2-dioctadecanoyl-sn-glycerol 3-phosphate in the cytosol. CDP-Diacylglycerol pyrophostatase (n-C18:0) (EC 3.6.1.26), no gene assigned.
- H2O + 1,2-dioctadecanoyl-sn-glycerol 3-phosphate → 1,2-Diacyl-sn-glycerol (dioctadecanoyl, n-C18:0) + Phosphate in the cytosol. Phosphatidate phosphatase (n-C18:0), no gene assigned.
- 1,2-Diacyl-sn-glycerol (dioctadecanoyl, n-C18:0) + ATP C10H12N5O13P3 → ADP C10H12N5O10P2 + H+ + 1,2-dioctadecanoyl-sn-glycerol 3-phosphate in the cytosol. Diacylglycerol kinase (n-C18:0), no gene assigned.
- CDP-1,2-dioctadecanoylglycerol + Glycerol 3-phosphate → CMP C9H12N3O8P + H+ + Phosphatidylglycerophosphate (dioctadecanoyl, n-C18:0) in the cytosol. Phosphatidylglycerol synthase (n-C18:0) (EC 2.7.8.5), no gene assigned.
- H2O + Phosphatidylglycerophosphate (dioctadecanoyl, n-C18:0) → Phosphatidylglycerol (dioctadecanoyl, n-C18:0) + Phosphate in the cytosol. Phosphatidylglycerol phosphate phosphatase (n-C18:0) (EC 3.1.3.27), no gene assigned.
- 2-Acyl-sn-glycero-3-phosphoethanolamine (n-C18:0) + Phosphatidylglycerol (dioctadecanoyl, n-C18:0) → Acyl phosphatidylglycerol (n-C18:0) + Sn-Glycero-3-phosphoethanolamine in the cytosol. Lysophospholipase L2 (acyltransferase, 2-acyl-glycerophosphoethanolamine, n-C18:0), no gene assigned.
- 2-Acyl-sn-glycero-3-phosphoglycerol (n-C18:0) + Phosphatidylglycerol (dioctadecanoyl, n-C18:0) → Acyl phosphatidylglycerol (n-C18:0) + Glycerophosphoglycerol in the cytosol. Lysophospholipase L2 (acyltransferase, 2-acyl-glycerophosphoglycerol, n-C18:0), no gene assigned.
- CDP-1,2-dioctadecanoylglycerol + ser-L → CMP C9H12N3O8P + H+ + Phosphatidylserine (dioctadecanoyl, n-C18:0) in the cytosol. Phosphatidylserine syntase (n-C18:0) (EC 2.7.8.8), no gene assigned.
- Phosphatidylserine (dioctadecanoyl, n-C18:0) + H+ → CO2 + Phosphatidylethanolamine (dioctadecanoyl, n-C18:0) in the cytosol. Phosphatidylserine decarboxylase (n-C18:0) (EC 4.1.1.65), no gene assigned.
- Glycerol 3-phosphate + Cis-octadec-11-enoyl-[acyl-carrier protein] (n-C18:1) → 1-octadec-11-enoyl-sn-glycerol 3-phosphate + ACP in the cytosol. Glycerol-3-phosphate acyltransferase (C18:1) (EC 2.3.1.15), no gene assigned.
- 1-octadec-11-enoyl-sn-glycerol 3-phosphate + Cis-octadec-11-enoyl-[acyl-carrier protein] (n-C18:1) → 1,2-dioctadec-11-enoyl-sn-glycerol 3-phosphate + ACP in the cytosol. 1-octadec-7-enoyl-sn-glycerol 3-phosphate O-acyltransferase (n-C18:1) (EC 2.3.1.51), no gene assigned.
- CTP C9H12N3O14P3 + H+ + 1,2-dioctadec-11-enoyl-sn-glycerol 3-phosphate → CDP-1,2-dioctadec-11-enoylglycerol + Diphosphate in the cytosol. CDP-diacylglycerol synthetase (n-C18:1) (EC 2.7.7.41), no gene assigned.
- CDP-1,2-dioctadec-11-enoylglycerol + H2O → CMP C9H12N3O8P + 2 H+ + 1,2-dioctadec-11-enoyl-sn-glycerol 3-phosphate in the cytosol. CDP-Diacylglycerol pyrophostatase (n-C18:1) (EC 3.6.1.26), no gene assigned.
- H2O + 1,2-dioctadec-11-enoyl-sn-glycerol 3-phosphate → 1,2-Diacyl-sn-glycerol (dioctadec-11-enoyl, n-C18:1) + Phosphate in the cytosol. Phosphatidate phosphatase (n-C18:1), no gene assigned.
- 1,2-Diacyl-sn-glycerol (dioctadec-11-enoyl, n-C18:1) + ATP C10H12N5O13P3 → ADP C10H12N5O10P2 + H+ + 1,2-dioctadec-11-enoyl-sn-glycerol 3-phosphate in the cytosol. Diacylglycerol kinase (n-C18:1), no gene assigned.
- CDP-1,2-dioctadec-11-enoylglycerol + Glycerol 3-phosphate → CMP C9H12N3O8P + H+ + Phosphatidylglycerophosphate (dioctadec-11-enoyl, n-C18:1) in the cytosol. Phosphatidylglycerol synthase (n-C18:1) (EC 2.7.8.5), no gene assigned.
- H2O + Phosphatidylglycerophosphate (dioctadec-11-enoyl, n-C18:1) → Phosphatidylglycerol (dioctadec-11-enoyl, n-C18:1) + Phosphate in the cytosol. Phosphatidylglycerol phosphate phosphatase (n-C18:1) (EC 3.1.3.27), no gene assigned.
- 2 S-Adenosyl-L-methionine + Phosphatidylglycerol (dioctadec-11-enoyl, n-C18:1) → Cyclopropane phosphatidylglycerol (dioctadec-11,12-cyclo-anoyl, n-C18:0 cyclo) + 2 S-Adenosyl-L-homocysteine + 2 H+ in the cytosol. Cyclopropane fatty acid synthase (Phosphatidylglycerol, n-C18:0) (EC 2.1.1.79), no gene assigned.
- 2-Acyl-sn-glycero-3-phosphoethanolamine (n-C18:1) + Phosphatidylglycerol (dioctadec-11-enoyl, n-C18:1) → Acyl phosphatidylglycerol (n-C18:1) + Sn-Glycero-3-phosphoethanolamine in the cytosol. Lysophospholipase L2 (acyltransferase, 2-acyl-glycerophosphoethanolamine, n-C18:1), no gene assigned.
- 2-Acyl-sn-glycero-3-phosphoglycerol (n-C18:1) + Phosphatidylglycerol (dioctadec-11-enoyl, n-C18:1) → Acyl phosphatidylglycerol (n-C18:1) + Glycerophosphoglycerol in the cytosol. Lysophospholipase L2 (acyltransferase, 2-acyl-glycerophosphoglycerol, n-C18:1), no gene assigned.
- CDP-1,2-dioctadec-11-enoylglycerol + ser-L → CMP C9H12N3O8P + H+ + Phosphatidylserine (dioctadec-11-enoyl, n-C18:1) in the cytosol. Phosphatidylserine syntase (n-C18:1) (EC 2.7.8.8), no gene assigned.
- Phosphatidylserine (dioctadec-11-enoyl, n-C18:1) + H+ → CO2 + Phosphatidylethanolamine (dioctadec-11-enoyl, n-C18:1) in the cytosol. Phosphatidylserine decarboxylase (n-C18:1) (EC 4.1.1.65), no gene assigned.
- 2 S-Adenosyl-L-methionine + Phosphatidylethanolamine (dioctadec-11-enoyl, n-C18:1) → Cyclopropane phosphatidylethanolamine (dioctadec-11,12-cyclo-anoyl, n-C18:0 cyclo) + 2 S-Adenosyl-L-homocysteine + 2 H+ in the cytosol. Cyclopropane fatty acid synthase (Phosphatidylethanolamine, n-C18:0) (EC 2.1.1.79), no gene assigned.
- CDP-1,2-ditetradecanoylglycerol + ser-L → CMP C9H12N3O8P + H+ + Phosphatidylserine (ditetradecanoyl, n-C14:0) in the cytosol. Phosphatidylserine syntase (n-C14:0), no gene assigned.
- Phosphatidylserine (ditetradecanoyl, n-C14:0) + H+ → CO2 + Phosphatidylethanolamine (ditetradecanoyl, n-C14:0) in the cytosol. Phosphatidylserine decarboxylase (n-C14:0), no gene assigned.
- 2-Acyl-sn-glycero-3-phosphoglycerol (n-C12:0) + Phosphatidylglycerol (didodecanoyl, n-C12:0) → Acyl phosphatidylglycerol (n-C12:0) + Glycerophosphoglycerol in the cytosol. Lysophospholipase L2 (acyltransferase, 2-acyl-glycerophosphoglycerol, n-C12:0), no gene assigned.
- CDP-1,2-didodecanoylglycerol + ser-L → CMP C9H12N3O8P + H+ + Phosphatidylserine (didodecanoyl, n-C12:0) in the cytosol. Phosphatidylserine syntase (n-C12:0) (EC 2.7.8.8), no gene assigned.
- Phosphatidylserine (didodecanoyl, n-C12:0) + H+ → CO2 + Phosphatidylethanolamine (didodecanoyl, n-C12:0) in the cytosol. Phosphatidylserine decarboxylase (n-C12:0) (EC 4.1.1.65), no gene assigned.
- Sn-Glycero-3-phosphocholine + H2O → Choline C5H14NO + Glycerol 3-phosphate + H+ in the periplasm. Glycerophosphodiester phosphodiesterase (Glycerophosphocholine) (EC 3.1.4.2, 3.1.4.46), no gene assigned. Closed in the default model.
- Glycerophosphoserine + H2O → Glycerol 3-phosphate + H+ + ser-L in the cytosol. Glycerophosphodiester phosphodiesterase (Glycerophosphoserine) (EC 3.1.4.46), no gene assigned.
- Glycerophosphoserine + H2O → ser-L + Glycerol 3-phosphate + H+ in the periplasm. Glycerophosphodiester phosphodiesterase (Glycerophosphoserine) (EC 3.1.4.46), no gene assigned. Closed in the default model.
- Sn-Glycero-3-phospho-1-inositol + H2O → Myo-Inositol + Glycerol 3-phosphate + H+ in the cytosol. Glycerophosphodiester phosphodiesterase (Glycerophosphoinositol) (EC 3.1.4.44), no gene assigned.
- Sn-Glycero-3-phospho-1-inositol + H2O → Myo-Inositol + Glycerol 3-phosphate + H+ in the periplasm. Glycerophosphodiester phosphodiesterase (Glycerophosphoinositol) (EC 3.1.4.44), no gene assigned. Closed in the default model.
- 2-dodecanoyl-sn-glycerol 3-phosphate + H2O → Dodecanoate (n-C12:0) + Glycerol 3-phosphate + 2 H+ in the cytosol. Lysophospholipase L2 (2-acylglycerophosphotidate, n-C12:0) (EC 3.1.1.5), no gene assigned.
- Dodecanoate (n-C12:0) + 2-Acyl-sn-glycero-3-phosphoethanolamine (n-C12:0) + ATP C10H12N5O13P3 → AMP C10H12N5O7P + Phosphatidylethanolamine (didodecanoyl, n-C12:0) + Diphosphate in the cytosol. 2-acyl-glycerophospho-ethanolamine acyltransferase (n-C12:0), no gene assigned.
- 2-Acyl-sn-glycero-3-phosphoglycerol (n-C12:0) + ATP C10H12N5O13P3 + Dodecanoate (n-C12:0) → Phosphatidylglycerol (didodecanoyl, n-C12:0) + AMP C10H12N5O7P + Diphosphate in the cytosol. 2-acyl-glycerophospho-glycerol acyltransferase (n-C12:0), no gene assigned.
- 2-tetradecanoyl-sn-glycerol 3-phosphate + H2O → Glycerol 3-phosphate + 2 H+ + Tetradecanoate (n-C14:0) in the cytosol. Lysophospholipase L2 (2-acylglycerophosphotidate, n-C14:0) (EC 3.1.1.5), no gene assigned.
- Tetradecanoate (n-C14:0) + 2-Acyl-sn-glycero-3-phosphoethanolamine (n-C14:0) + ATP C10H12N5O13P3 → Phosphatidylethanolamine (ditetradecanoyl, n-C14:0) + AMP C10H12N5O7P + Diphosphate in the cytosol. 2-acyl-glycerophospho-ethanolamine acyltransferase (n-C14:0), no gene assigned.
- 2-Acyl-sn-glycero-3-phosphoglycerol (n-C14:0) + ATP C10H12N5O13P3 + Tetradecanoate (n-C14:0) → Phosphatidylglycerol (ditetradecanoyl, n-C14:0) + AMP C10H12N5O7P + Diphosphate in the cytosol. 2-acyl-glycerophospho-glycerol acyltransferase (n-C14:0), no gene assigned.
- 2-tetradec-7-enoyl-sn-glycerol 3-phosphate + H2O → Glycerol 3-phosphate + 2 H+ + Tetradecenoate (n-C14:1) in the cytosol. Lysophospholipase L2 (2-acylglycerophosphotidate, n-C14:1) (EC 3.1.1.5), no gene assigned.
- Tetradecenoate (n-C14:1) + 2-Acyl-sn-glycero-3-phosphoethanolamine (n-C14:1) + ATP C10H12N5O13P3 → Phosphatidylethanolamine (ditetradec-7-enoyl, n-C14:1) + AMP C10H12N5O7P + Diphosphate in the cytosol. 2-acyl-glycerophospho-ethanolamine acyltransferase (n-C14:1), no gene assigned.
- 2-Acyl-sn-glycero-3-phosphoglycerol (n-C14:1) + ATP C10H12N5O13P3 + Tetradecenoate (n-C14:1) → Phosphatidylglycerol (ditetradec-7-enoyl, n-C14:1) + AMP C10H12N5O7P + Diphosphate in the cytosol. 2-acyl-glycerophospho-glycerol acyltransferase (n-C14:1), no gene assigned.
- 2-hexadecanoyl-sn-glycerol 3-phosphate + H2O → Glycerol 3-phosphate + 2 H+ + Hexadecanoate (n-C16:0) in the cytosol. Lysophospholipase L2 (2-acylglycerophosphotidate, n-C16:0) (EC 3.1.1.5), no gene assigned.
- Hexadecanoate (n-C16:0) + 2-Acyl-sn-glycero-3-phosphoethanolamine (n-C16:0) + ATP C10H12N5O13P3 → Phosphatidylethanolamine (dihexadecanoyl, n-C16:0) + AMP C10H12N5O7P + Diphosphate in the cytosol. 2-acyl-glycerophospho-ethanolamine acyltransferase (n-C16:0) (EC 2.3.1.40), no gene assigned.
- 2-Acyl-sn-glycero-3-phosphoglycerol (n-C16:0) + ATP C10H12N5O13P3 + Hexadecanoate (n-C16:0) → Phosphatidylglycerol (dihexadecanoyl, n-C16:0) + AMP C10H12N5O7P + Diphosphate in the cytosol. 2-acyl-glycerophospho-glycerol acyltransferase (n-C16:0), no gene assigned.
- 2-hexadec-9-enoyl-sn-glycerol 3-phosphate + H2O → Glycerol 3-phosphate + 2 H+ + Hexadecenoate (n-C16:1) in the cytosol. Lysophospholipase L2 (2-acylglycerophosphotidate, n-C16:1), no gene assigned.
- Hexadecenoate (n-C16:1) + 2-Acyl-sn-glycero-3-phosphoethanolamine (n-C16:1) + ATP C10H12N5O13P3 → Phosphatidylethanolamine (dihexadec-9enoyl, n-C16:1) + AMP C10H12N5O7P + Diphosphate in the cytosol. 2-acyl-glycerophospho-ethanolamine acyltransferase (n-C16:1), no gene assigned.
- 2-Acyl-sn-glycero-3-phosphoglycerol (n-C16:1) + ATP C10H12N5O13P3 + Hexadecenoate (n-C16:1) → Phosphatidylglycerol (dihexadec-9-enoyl, n-C16:1) + AMP C10H12N5O7P + Diphosphate in the cytosol. 2-acyl-glycerophospho-glycerol acyltransferase (n-C16:1), no gene assigned.
- 2-octadecanoyl-sn-glycerol 3-phosphate + H2O → Glycerol 3-phosphate + 2 H+ + Octadecanoate (n-C18:0) in the cytosol. Lysophospholipase L2 (2-acylglycerophosphotidate, n-C18:0) (EC 3.1.1.5), no gene assigned.